Virion - Bacteriophage lambda - Salmonella enterica subsp. enterica serovar Typhimurium DT104
KEGG pathway send03258
Organism: Salmonella enterica subsp. enterica serovar Typhimurium DT104 (Prokaryotes > Bacteria > Enterobacteria > Salmonella)
Derived from the reference map by orthology, which does not show that the pathway is active here.
Class: Genetic Information Processing > Information processing in viruses

Genes
- DT104_26461: putative prophage protein [K26975]
- DT104_26451: putative prophage protein [K26976]
